Pathway: Metabolic pathways - Corynebacterium glutamicum SCgG2 (part 2 of 7)
KEGG pathway cgg01100
Organism: Corynebacterium glutamicum SCgG2 (Prokaryotes > Bacteria > Actinomycetota > Corynebacterium)
Projected from a reference pathway through KEGG orthologs, so not all of it need apply to this organism.

Histidine biosynthesis, PRPP => histidine (module M00026, complete in this genome):
Step 6: D-erythro-1-(Imidazol-4-yl)glycerol 3-phosphate <=> 3-(Imidazol-4-yl)-2-oxopropyl phosphate. D-erythro-1-(Imidazol-4-yl)glycerol 3-phosphate <=> 3-(Imidazol-4-yl)-2-oxopropyl phosphate + H2O (R03457, EC 4.2.1.19). Catalysed by imidazoleglycerol-phosphate dehydratase: hisB (C629_10165).
Step 7: 3-(Imidazol-4-yl)-2-oxopropyl phosphate <=> L-Histidinol phosphate. L-Histidinol phosphate + 2-Oxoglutarate <=> 3-(Imidazol-4-yl)-2-oxopropyl phosphate + L-Glutamate (R03243, EC 2.6.1.9). Catalysed by histidinol-phosphate aminotransferase: C629_01445, C629_10170.
Step 8: L-Histidinol phosphate <=> L-Histidinol. L-Histidinol phosphate + H2O <=> L-Histidinol + Orthophosphate (R03013, EC 3.1.3.15). Catalysed by histidinol-phosphatase: C629_04780.
Step 9: L-Histidinol <=> L-Histidinal. L-Histidinol + NAD+ <=> L-Histidinal + NADH + H+ (R03012, EC 1.1.1.23). Catalysed by histidinol dehydrogenase: hisD (C629_10175).
Step 10: L-Histidinal <=> L-Histidine. L-Histidinal + H2O + NAD+ <=> L-Histidine + NADH + H+ (R01163, EC 1.1.1.23). Catalysed by histidinol dehydrogenase: hisD.

Lysine biosynthesis, succinyl-DAP pathway, aspartate => lysine (module M00016, complete in this genome):
Step 1: L-Aspartate <=> 4-Phospho-L-aspartate. ATP + L-Aspartate <=> ADP + 4-Phospho-L-aspartate (R00480, EC 2.7.2.4). Catalysed by aspartate kinase: C629_01600.
Step 2: 4-Phospho-L-aspartate <=> L-Aspartate 4-semialdehyde. L-Aspartate 4-semialdehyde + Orthophosphate + NADP+ <=> 4-Phospho-L-aspartate + NADPH + H+ (R02291, EC 1.2.1.11). Catalysed by aspartate-semialdehyde dehydrogenase: C629_01605.
Step 3: L-Aspartate 4-semialdehyde <=> (2S,4S)-4-Hydroxy-2,3,4,5-tetrahydrodipicolinate. L-Aspartate 4-semialdehyde + Pyruvate <=> (2S,4S)-4-Hydroxy-2,3,4,5-tetrahydrodipicolinate + H2O (R10147, EC 4.3.3.7). Catalysed by 4-hydroxy-tetrahydrodipicolinate synthase: C629_09540, C629_13015.
Step 4: (2S,4S)-4-Hydroxy-2,3,4,5-tetrahydrodipicolinate <=> 2,3,4,5-Tetrahydrodipicolinate. 2,3,4,5-Tetrahydrodipicolinate + NAD+ + H2O <=> (2S,4S)-4-Hydroxy-2,3,4,5-tetrahydrodipicolinate + NADH + H+ (R04198, EC 1.17.1.8). Catalysed by 4-hydroxy-tetrahydrodipicolinate reductase: C629_09550. Alternatively: 2,3,4,5-Tetrahydrodipicolinate + NADP+ + H2O <=> (2S,4S)-4-Hydroxy-2,3,4,5-tetrahydrodipicolinate + NADPH + H+ (R04199, EC 1.17.1.8). Catalysed by 4-hydroxy-tetrahydrodipicolinate reductase: C629_09550.
Step 5: 2,3,4,5-Tetrahydrodipicolinate <=> N-Succinyl-2-L-amino-6-oxoheptanedioate. Succinyl-CoA + 2,3,4,5-Tetrahydrodipicolinate + H2O <=> CoA + N-Succinyl-2-L-amino-6-oxoheptanedioate (R04365, EC 2.3.1.117). Catalysed by 2,3,4,5-tetrahydropyridine-2,6-dicarboxylate N-succinyltransferase: C629_06370, C629_06380.
Step 6: N-Succinyl-2-L-amino-6-oxoheptanedioate <=> N-Succinyl-LL-2,6-diaminoheptanedioate. N-Succinyl-LL-2,6-diaminoheptanedioate + 2-Oxoglutarate <=> N-Succinyl-2-L-amino-6-oxoheptanedioate + L-Glutamate (R04475, EC 2.6.1.17). Catalysed by acetylornithine/N-succinyldiaminopimelate aminotransferase: argD (C629_07800); N-succinyldiaminopimelate aminotransferase: C629_04985.
Step 7: N-Succinyl-LL-2,6-diaminoheptanedioate <=> LL-2,6-Diaminoheptanedioate. N-Succinyl-LL-2,6-diaminoheptanedioate + H2O <=> Succinate + LL-2,6-Diaminoheptanedioate (R02734, EC 3.5.1.18). Catalysed by succinyl-diaminopimelate desuccinylase: C629_06385.
Step 8: LL-2,6-Diaminoheptanedioate <=> meso-2,6-Diaminoheptanedioate (R02735, EC 5.1.1.7). Catalysed by diaminopimelate epimerase: dapF (C629_09405).
Step 9: meso-2,6-Diaminoheptanedioate <=> L-Lysine. meso-2,6-Diaminoheptanedioate <=> L-Lysine + CO2 (R00451, EC 4.1.1.20). Catalysed by diaminopimelate decarboxylase: C629_06725, C629_10335.

Methionine biosynthesis, aspartate => homoserine => methionine (module M00017, complete in this genome):
Step 1: L-Aspartate <=> 4-Phospho-L-aspartate. Reaction R00480 (C629_01600), as in step 1 of module M00016.
Step 2: 4-Phospho-L-aspartate <=> L-Aspartate 4-semialdehyde. Reaction R02291 (C629_01605), as in step 2 of module M00016.
Step 3: L-Aspartate 4-semialdehyde <=> L-Homoserine. L-Homoserine + NAD+ <=> L-Aspartate 4-semialdehyde + NADH + H+ (R01773, EC 1.1.1.3). Catalysed by homoserine dehydrogenase: C629_06735. Alternatively: L-Homoserine + NADP+ <=> L-Aspartate 4-semialdehyde + NADPH + H+ (R01775, EC 1.1.1.3). Catalysed by homoserine dehydrogenase: C629_06735.
Step 4: L-Homoserine <=> O-Succinyl-L-homoserine. Succinyl-CoA + L-Homoserine <=> CoA + O-Succinyl-L-homoserine (R01777, EC 2.3.1.46). Catalysed by homoserine O-acetyltransferase/O-succinyltransferase: metX (C629_04060), C629_05115.
Step 5: O-Succinyl-L-homoserine <=> L-Cystathionine. O-Succinyl-L-homoserine + L-Cysteine <=> L-Cystathionine + Succinate (R03260, EC 2.5.1.48). Catalysed by cystathionine gamma-synthase: C629_12000.
Step 6: From the product of step 3: L-Homoserine <=> O-Phospho-L-homoserine. ATP + L-Homoserine <=> ADP + O-Phospho-L-homoserine (R01771, EC 2.7.1.39). Catalysed by homoserine kinase: C629_06740.
Step 7: O-Phospho-L-homoserine <=> L-Cystathionine. Reaction R13363. No gene is listed for this step.
Step 8: L-Cystathionine <=> L-Homocysteine. L-Cystathionine + H2O <=> L-Homocysteine + Ammonia + Pyruvate (R01286, EC 4.4.1.13). Catalysed by cysteine-S-conjugate beta-lyase: C629_11170.
Step 9: L-Homocysteine <=> L-Methionine. 5-Methyltetrahydrofolate + L-Homocysteine <=> Tetrahydrofolate + L-Methionine (R00946, EC 2.1.1.13). Catalysed by 5-methyltetrahydrofolate--homocysteine methyltransferase: C629_08345. Alternatively: 5-Methyltetrahydropteroyltri-L-glutamate + L-Homocysteine <=> Tetrahydropteroyltri-L-glutamate + L-Methionine (R04405, EC 2.1.1.14). Catalysed by 5-methyltetrahydropteroyltriglutamate--homocysteine methyltransferase: C629_06535, C629_10305.

Gluconeogenesis, oxaloacetate => fructose-6P (module M00003, complete in this genome):
Step 1: Oxaloacetate <=> Phosphoenolpyruvate. GTP + Oxaloacetate <=> GDP + Phosphoenolpyruvate + CO2 (R00431, EC 4.1.1.32). Catalysed by phosphoenolpyruvate carboxykinase (GTP): C629_14045. Alternatively: ITP + Oxaloacetate <=> IDP + Phosphoenolpyruvate + CO2 (R00726, EC 4.1.1.32). Catalysed by phosphoenolpyruvate carboxykinase (GTP): C629_14045.
Step 2: Phosphoenolpyruvate <=> 2-Phospho-D-glycerate. Reaction R00658 (eno), as in step 9 of module M00001.
Step 3: 2-Phospho-D-glycerate <=> 3-Phospho-D-glycerate. Reaction R01518 (gpmA), as in step 8 of module M00001.
Step 4: 3-Phospho-D-glycerate <=> 3-Phospho-D-glyceroyl phosphate. Reaction R01512 (pgk), as in step 7 of module M00001.
Step 5: 3-Phospho-D-glyceroyl phosphate <=> D-Glyceraldehyde 3-phosphate. Reaction R01061 (C629_05535, C629_08705), as in step 6 of module M00001.
Step 6: D-Glyceraldehyde 3-phosphate <=> Glycerone phosphate. Reaction R01015 (tpiA), as in step 5 of module M00001.
Step 7: Glycerone phosphate + D-Glyceraldehyde 3-phosphate <=> D-Fructose 1,6-bisphosphate. Reaction R01068 (C629_13585), as in step 4 of module M00001.
Step 8: D-Fructose 1,6-bisphosphate <=> D-Fructose 6-phosphate. D-Fructose 1,6-bisphosphate + H2O <=> D-Fructose 6-phosphate + Orthophosphate (R00762, EC 3.1.3.11). Catalysed by fructose-1,6-bisphosphatase II: glpX (C629_05870).

C5 isoprenoid biosynthesis, non-mevalonate pathway (module M00096, complete in this genome):
Step 1: D-Glyceraldehyde 3-phosphate + Pyruvate <=> 1-Deoxy-D-xylulose 5-phosphate. Pyruvate + D-Glyceraldehyde 3-phosphate <=> 1-Deoxy-D-xylulose 5-phosphate + CO2 (R05636, EC 2.2.1.7). Catalysed by 1-deoxy-D-xylulose-5-phosphate synthase: C629_09195.
Step 2: 1-Deoxy-D-xylulose 5-phosphate <=> 2-C-Methyl-D-erythritol 4-phosphate. 2-C-Methyl-D-erythritol 4-phosphate + NADP+ <=> 1-Deoxy-D-xylulose 5-phosphate + NADPH + H+ (R05688, EC 1.1.1.267). Catalysed by 1-deoxy-D-xylulose-5-phosphate reductoisomerase: C629_09760.
Step 3: 2-C-Methyl-D-erythritol 4-phosphate <=> 4-(Cytidine 5'-diphospho)-2-C-methyl-D-erythritol. 2-C-Methyl-D-erythritol 4-phosphate + CTP <=> 4-(Cytidine 5'-diphospho)-2-C-methyl-D-erythritol + Diphosphate (R05633, EC 2.7.7.60). Catalysed by 2-C-methyl-D-erythritol 4-phosphate cytidylyltransferase: ispD (C629_13080).
Step 4: 4-(Cytidine 5'-diphospho)-2-C-methyl-D-erythritol <=> 2-Phospho-4-(cytidine 5'-diphospho)-2-C-methyl-D-erythritol. 4-(Cytidine 5'-diphospho)-2-C-methyl-D-erythritol + ATP <=> 2-Phospho-4-(cytidine 5'-diphospho)-2-C-methyl-D-erythritol + ADP (R05634, EC 2.7.1.148). Catalysed by 4-diphosphocytidyl-2-C-methyl-D-erythritol kinase: C629_05405.
Step 5: 2-Phospho-4-(cytidine 5'-diphospho)-2-C-methyl-D-erythritol <=> 2-C-Methyl-D-erythritol 2,4-cyclodiphosphate. 2-Phospho-4-(cytidine 5'-diphospho)-2-C-methyl-D-erythritol <=> 2-C-Methyl-D-erythritol 2,4-cyclodiphosphate + CMP (R05637, EC 4.6.1.12). Catalysed by 2-C-methyl-D-erythritol 2,4-cyclodiphosphate synthase: ispF (C629_13075).
Step 6: 2-C-Methyl-D-erythritol 2,4-cyclodiphosphate <=> 1-Hydroxy-2-methyl-2-butenyl 4-diphosphate. 2-C-Methyl-D-erythritol 2,4-cyclodiphosphate + 2 Reduced ferredoxin <=> 1-Hydroxy-2-methyl-2-butenyl 4-diphosphate + H2O + 2 Oxidized ferredoxin (R08689, EC 1.17.7.1). Catalysed by (E)-4-hydroxy-3-methylbut-2-enyl-diphosphate synthase: ispG (C629_09750). Alternatively: 1-Hydroxy-2-methyl-2-butenyl 4-diphosphate + H2O + Oxidized flavodoxin <=> 2-C-Methyl-D-erythritol 2,4-cyclodiphosphate + Reduced flavodoxin (R10859, EC 1.17.7.3). Catalysed by (E)-4-hydroxy-3-methylbut-2-enyl-diphosphate synthase: ispG.
Step 7: 1-Hydroxy-2-methyl-2-butenyl 4-diphosphate <=> Isopentenyl diphosphate. 1-Hydroxy-2-methyl-2-butenyl 4-diphosphate + 2 Reduced ferredoxin + 2 H+ <=> Isopentenyl diphosphate + 2 Oxidized ferredoxin + H2O (R05884, EC 1.17.7.4). Catalysed by 4-hydroxy-3-methylbut-2-en-1-yl diphosphate reductase: ispH (C629_05900).
Step 8: Isopentenyl diphosphate <=> Dimethylallyl diphosphate (R01123, EC 5.3.3.2). Catalysed by isopentenyl-diphosphate Delta-isomerase: C629_11150.

Heme biosynthesis, bacteria, glutamyl-tRNA => coproporphyrin III => heme (module M00926, complete in this genome):
Step 1: L-Glutamyl-tRNA(Glu) <=> (S)-4-Amino-5-oxopentanoate. L-Glutamyl-tRNA(Glu) + NADPH + H+ <=> (S)-4-Amino-5-oxopentanoate + tRNA(Glu) + NADP+ (R04109, EC 1.2.1.70). Catalysed by glutamyl-tRNA reductase: hemA (C629_02440).
Step 2: (S)-4-Amino-5-oxopentanoate <=> 5-Aminolevulinate. 5-Aminolevulinate <=> (S)-4-Amino-5-oxopentanoate (R02272, EC 5.4.3.8). Catalysed by glutamate-1-semialdehyde 2,1-aminomutase: C629_02545.
Step 3: 5-Aminolevulinate <=> Porphobilinogen. 2 5-Aminolevulinate <=> Porphobilinogen + 2 H2O (R00036, EC 4.2.1.24). Catalysed by porphobilinogen synthase: C629_02515.
Step 4: Porphobilinogen <=> Hydroxymethylbilane. 4 Porphobilinogen + H2O <=> Hydroxymethylbilane + 4 Ammonia (R00084, EC 2.5.1.61). Catalysed by hydroxymethylbilane synthase: hemC (C629_02445).
Step 5: Hydroxymethylbilane <=> Uroporphyrinogen III. Hydroxymethylbilane <=> Uroporphyrinogen III + H2O (R03165, EC 4.2.1.75). Catalysed by uroporphyrinogen III methyltransferase / synthase: C629_02505.
Step 6: Uroporphyrinogen III <=> Coproporphyrinogen III. Uroporphyrinogen III <=> Coproporphyrinogen III + 4 CO2 (R03197, EC 4.1.1.37). Catalysed by uroporphyrinogen decarboxylase: hemE (C629_02535).
Step 7: Coproporphyrinogen III <=> Coproporphyrin III. Coproporphyrinogen III + 3 Oxygen <=> Coproporphyrin III + 3 Hydrogen peroxide (R04178, EC 1.3.3.15). Catalysed by protoporphyrinogen/coproporphyrinogen III oxidase: C629_02540.
Step 8: Coproporphyrin III <=> Fe-coproporphyrin III. Fe-coproporphyrin III + 2 H+ <=> Coproporphyrin III + Fe2+ (R11329, EC 4.99.1.9). Catalysed by protoporphyrin/coproporphyrin ferrochelatase: hemH (C629_08490).
Step 9: Fe-coproporphyrin III <=> Heme. Fe-coproporphyrin III + 2 Hydrogen peroxide <=> Heme + 2 CO2 + 4 H2O (R11522, EC 1.3.98.5). Catalysed by hydrogen peroxide-dependent heme synthase: C629_09180.

Deoxyribonucleotide biosynthesis, ADP/GDP/CDP/UDP => dATP/dGTP/dCTP/dUTP (module M00053, complete in this genome):
Step 1: ADP <=> dADP. dADP + Thioredoxin disulfide + H2O <=> Thioredoxin + ADP (R02017, EC 1.17.4.1). Catalysed by ribonucleoside-diphosphate reductase alpha chain: C629_12440; ribonucleoside-diphosphate reductase beta chain: nrdF (C629_12415).
Step 2: dADP <=> dATP. ATP + dADP <=> ADP + dATP (R01137, EC 2.7.4.6). Catalysed by nucleoside-diphosphate kinase: ndk (C629_11515).
Step 3: New starting compound: GDP <=> dGDP. dGDP + Thioredoxin disulfide + H2O <=> GDP + Thioredoxin (R02019, EC 1.17.4.1). Catalysed by ribonucleoside-diphosphate reductase alpha chain: C629_12440; ribonucleoside-diphosphate reductase beta chain: nrdF.
Step 4: dGDP <=> dGTP. ATP + dGDP <=> ADP + dGTP (R01857, EC 2.7.4.6). Catalysed by nucleoside-diphosphate kinase: ndk.
Step 5: New starting compound: CDP <=> dCDP. dCDP + Thioredoxin disulfide + H2O <=> Thioredoxin + CDP (R02024, EC 1.17.4.1). Catalysed by ribonucleoside-diphosphate reductase alpha chain: C629_12440; ribonucleoside-diphosphate reductase beta chain: nrdF.
Step 6: dCDP <=> dCTP. ATP + dCDP <=> ADP + dCTP (R02326, EC 2.7.4.6). Catalysed by nucleoside-diphosphate kinase: ndk.
Step 7: New starting compound: UDP <=> dUDP. dUDP + Thioredoxin disulfide + H2O <=> Thioredoxin + UDP (R02018, EC 1.17.4.1). Catalysed by ribonucleoside-diphosphate reductase alpha chain: C629_12440; ribonucleoside-diphosphate reductase beta chain: nrdF.
Step 8: dUDP <=> dUTP. ATP + dUDP <=> ADP + dUTP (R02331, EC 2.7.4.6). Catalysed by nucleoside-diphosphate kinase: ndk.

Benzoate degradation, benzoate => catechol / methylbenzoate => methylcatechol (module M00551, complete in this genome):
Step 1: Benzoate <=> (1R,6S)-1,6-Dihydroxycyclohexa-2,4-diene-1-carboxylate. Benzoate + NADH + H+ + Oxygen <=> (1R,6S)-1,6-Dihydroxycyclohexa-2,4-diene-1-carboxylate + NAD+ (R05621, EC 1.14.12.10). Catalysed by benzoate/toluate 1,2-dioxygenase subunit alpha: C629_11680; benzoate/toluate 1,2-dioxygenase subunit beta: C629_11685; benzoate/toluate 1,2-dioxygenase reductase component: C629_11690.
Step 2: (1R,6S)-1,6-Dihydroxycyclohexa-2,4-diene-1-carboxylate <=> Catechol. (1R,6S)-1,6-Dihydroxycyclohexa-2,4-diene-1-carboxylate + NAD+ <=> Catechol + NADH + CO2 + H+ (R00813, EC 1.3.1.25). Catalysed by dihydroxycyclohexadiene carboxylate dehydrogenase: benD (C629_11695).
Step 3: New starting compound: Toluate <=> cis-1,2-Dihydroxy-4-methylcyclohexa-3,5-diene-1-carboxylate. Toluate + Oxygen + NADH + H+ <=> cis-1,2-Dihydroxy-4-methylcyclohexa-3,5-diene-1-carboxylate + NAD+ (R05290, EC 1.14.12.-). Catalysed by benzoate/toluate 1,2-dioxygenase subunit alpha: C629_11680; benzoate/toluate 1,2-dioxygenase subunit beta: C629_11685; benzoate/toluate 1,2-dioxygenase reductase component: C629_11690.
Step 4: cis-1,2-Dihydroxy-4-methylcyclohexa-3,5-diene-1-carboxylate <=> 4-Methylcatechol. cis-1,2-Dihydroxy-4-methylcyclohexa-3,5-diene-1-carboxylate + NAD+ <=> 4-Methylcatechol + CO2 + NADH + H+ (R05292, EC 1.3.1.67). Catalysed by dihydroxycyclohexadiene carboxylate dehydrogenase: benD.
Step 5: New starting compound: o-Toluate <=> 1,2-Dihydroxy-6-methylcyclohexa-3,5-dienecarboxylate. o-Toluate + Oxygen + NADH + H+ <=> 1,2-Dihydroxy-6-methylcyclohexa-3,5-dienecarboxylate + NAD+ (R05428, EC 1.14.12.-). Catalysed by benzoate/toluate 1,2-dioxygenase subunit alpha: C629_11680; benzoate/toluate 1,2-dioxygenase subunit beta: C629_11685; benzoate/toluate 1,2-dioxygenase reductase component: C629_11690.
Step 6: 1,2-Dihydroxy-6-methylcyclohexa-3,5-dienecarboxylate <=> 2,3-Dihydroxytoluene. 1,2-Dihydroxy-6-methylcyclohexa-3,5-dienecarboxylate + NAD+ <=> 2,3-Dihydroxytoluene + NADH + CO2 + H+ (R05314, EC 1.3.1.68). Catalysed by dihydroxycyclohexadiene carboxylate dehydrogenase: benD.
Step 7: New starting compound: m-Methylbenzoate <=> 1,6-Dihydroxy-5-methylcyclohexa-2,4-dienecarboxylate. m-Methylbenzoate + NADH + Oxygen + H+ <=> 1,6-Dihydroxy-5-methylcyclohexa-2,4-dienecarboxylate + NAD+ (R05665, EC 1.14.12.-). Catalysed by benzoate/toluate 1,2-dioxygenase subunit alpha: C629_11680; benzoate/toluate 1,2-dioxygenase subunit beta: C629_11685; benzoate/toluate 1,2-dioxygenase reductase component: C629_11690.
Step 8: 1,6-Dihydroxy-5-methylcyclohexa-2,4-dienecarboxylate <=> 2,3-Dihydroxytoluene. 1,6-Dihydroxy-5-methylcyclohexa-2,4-dienecarboxylate + NAD+ <=> 2,3-Dihydroxytoluene + CO2 + NADH + H+ (R05309, EC 1.3.1.-). Catalysed by dihydroxycyclohexadiene carboxylate dehydrogenase: benD.

Pyrimidine deoxyribonucleotide biosynthesis, UDP => dTTP (module M00938, complete in this genome):
Step 1: UDP <=> dUDP. Reaction R02018 (C629_12440, nrdF), as in step 7 of module M00053.
Step 2: dUDP <=> dUTP. Reaction R02331 (ndk), as in step 8 of module M00053.
Step 3: dUTP <=> dUMP. dUTP + H2O <=> dUMP + Diphosphate (R02100, EC 3.6.1.23). Catalysed by dUTP diphosphatase: dut (C629_09210).
Step 4: dUMP <=> dTMP. dUMP + 5,10-Methylenetetrahydrofolate <=> Dihydrofolate + dTMP (R02101, EC 2.1.1.45). Catalysed by thymidylate synthase: thyA (C629_05140). Alternatively: 5,10-Methylenetetrahydrofolate + dUMP + NADPH + H+ <=> Tetrahydrofolate + dTMP + NADP+ (R06613, EC 2.1.1.148). Catalysed by thymidylate synthase (FAD): thyX (C629_09545).
Step 5: dTMP <=> dTDP. ATP + dTMP <=> ADP + dTDP (R02094, EC 2.7.4.9). Catalysed by dTMP kinase: C629_04545.
Step 6: dTDP <=> dTTP. ATP + dTDP <=> ADP + dTTP (R02093, EC 2.7.4.6). Catalysed by nucleoside-diphosphate kinase: ndk.

UDP-MurNAc biosynthesis, Fru-6P => UDP-MurNAc (module M00995, complete in this genome):
Step 1: D-Fructose 6-phosphate <=> D-Glucosamine 6-phosphate. L-Glutamine + D-Fructose 6-phosphate <=> L-Glutamate + D-Glucosamine 6-phosphate (R00768, EC 2.6.1.16). Catalysed by glutamine---fructose-6-phosphate transaminase (isomerizing): C629_10985.
Step 2: D-Glucosamine 6-phosphate <=> alpha-D-Glucosamine 1-phosphate. alpha-D-Glucosamine 1-phosphate <=> D-Glucosamine 6-phosphate (R02060, EC 5.4.2.10). Catalysed by phosphoglucosamine mutase: glmM (C629_03690).
Step 3: alpha-D-Glucosamine 1-phosphate <=> N-Acetyl-alpha-D-glucosamine 1-phosphate. Acetyl-CoA + alpha-D-Glucosamine 1-phosphate <=> CoA + N-Acetyl-alpha-D-glucosamine 1-phosphate (R05332, EC 2.3.1.157). Catalysed by bifunctional UDP-N-acetylglucosamine pyrophosphorylase / glucosamine-1-phosphate N-acetyltransferase: glmU (C629_05565).
Step 4: N-Acetyl-alpha-D-glucosamine 1-phosphate <=> UDP-N-acetyl-alpha-D-glucosamine. UTP + N-Acetyl-alpha-D-glucosamine 1-phosphate <=> Diphosphate + UDP-N-acetyl-alpha-D-glucosamine (R00416, EC 2.7.7.23). Catalysed by bifunctional UDP-N-acetylglucosamine pyrophosphorylase / glucosamine-1-phosphate N-acetyltransferase: glmU.
Step 5: UDP-N-acetyl-alpha-D-glucosamine <=> UDP-N-acetyl-3-(1-carboxyvinyl)-D-glucosamine. Phosphoenolpyruvate + UDP-N-acetyl-alpha-D-glucosamine <=> UDP-N-acetyl-3-(1-carboxyvinyl)-D-glucosamine + Orthophosphate (R00660, EC 2.5.1.7). Catalysed by UDP-N-acetylglucosamine 1-carboxyvinyltransferase: C629_12560.
Step 6: UDP-N-acetyl-3-(1-carboxyvinyl)-D-glucosamine <=> UDP-N-acetylmuramate. UDP-N-acetylmuramate + NAD+ <=> UDP-N-acetyl-3-(1-carboxyvinyl)-D-glucosamine + NADH + H+ (R03191, EC 1.3.1.98). Catalysed by UDP-N-acetylmuramate dehydrogenase: murB (C629_02355). Alternatively: UDP-N-acetylmuramate + NADP+ <=> UDP-N-acetyl-3-(1-carboxyvinyl)-D-glucosamine + NADPH + H+ (R03192, EC 1.3.1.98). Catalysed by UDP-N-acetylmuramate dehydrogenase: murB.

Methylcitrate cycle (module M00982, complete in this genome):
Step 1: Oxaloacetate + Propanoyl-CoA <=> 2-Methylcitrate. 2-Methylcitrate + CoA <=> Propanoyl-CoA + Oxaloacetate + H2O (R00931, EC 2.3.3.5). Catalysed by 2-methylcitrate synthase: C629_04090, C629_04300.
Step 2: 2-Methylcitrate <=> 2-Methyl-trans-aconitate. Reaction R11263. No gene is listed for this step.
Step 3: 2-Methyl-trans-aconitate <=> (Z)-But-2-ene-1,2,3-tricarboxylate. Reaction R11264. No gene is listed for this step.
Alternative to steps 2-3: 2-Methylcitrate <=> (Z)-But-2-ene-1,2,3-tricarboxylate. 2-Methylcitrate <=> (Z)-But-2-ene-1,2,3-tricarboxylate + H2O (R04424, EC 4.2.1.79). Catalysed by 2-methylcitrate dehydratase: C629_04080, C629_04290.
Step 4: (Z)-But-2-ene-1,2,3-tricarboxylate <=> (2S,3R)-3-Hydroxybutane-1,2,3-tricarboxylate. Reaction R04425. No gene is listed for this step.
Step 5: (2S,3R)-3-Hydroxybutane-1,2,3-tricarboxylate <=> Succinate. (2S,3R)-3-Hydroxybutane-1,2,3-tricarboxylate <=> Pyruvate + Succinate (R00409, EC 4.1.3.30). Catalysed by isocitrate/methylisocitrate lyase: C629_11325; methylisocitrate lyase: C629_00730, C629_04085, C629_04295.
Step 6: Succinate <=> Fumarate. Reaction R02164 (sdhA, C629_02230, C629_02220), as in step 8 of module M00009.
Step 7: Fumarate <=> (S)-Malate. Reaction R01082 (fumC), as in step 9 of module M00009.
Step 8: (S)-Malate <=> Oxaloacetate. Reaction R00342 (C629_11565), as in step 10 of module M00009. Alternatively: Reaction R00361 (C629_09690), as in step 10 of module M00009.

Shikimate pathway, phosphoenolpyruvate + erythrose-4P => chorismate (module M00022, complete in this genome):
Step 1: Phosphoenolpyruvate + D-Erythrose 4-phosphate <=> 2-Dehydro-3-deoxy-D-arabino-heptonate 7-phosphate. Phosphoenolpyruvate + D-Erythrose 4-phosphate + H2O <=> 2-Dehydro-3-deoxy-D-arabino-heptonate 7-phosphate + Orthophosphate (R01826, EC 2.5.1.54). Catalysed by 3-deoxy-7-phosphoheptulonate synthase: C629_05770, C629_10555.
Step 2: 2-Dehydro-3-deoxy-D-arabino-heptonate 7-phosphate <=> 3-Dehydroquinate. 2-Dehydro-3-deoxy-D-arabino-heptonate 7-phosphate <=> 3-Dehydroquinate + Orthophosphate (R03083, EC 4.2.3.4). Catalysed by 3-dehydroquinate synthase: aroB (C629_08870).
Step 3: 3-Dehydroquinate <=> 3-Dehydroshikimate. 3-Dehydroquinate <=> 3-Dehydroshikimate + H2O (R03084, EC 4.2.1.10). Catalysed by 3-dehydroquinate dehydratase II: C629_02470.
Step 4: 3-Dehydroshikimate <=> Shikimate. Reaction R02413. No gene is listed for this step.
Step 5: Shikimate <=> Shikimate 3-phosphate. ATP + Shikimate <=> ADP + Shikimate 3-phosphate (R02412, EC 2.7.1.71). Catalysed by shikimate kinase: aroK (C629_08875).
Step 6: Shikimate 3-phosphate <=> 5-O-(1-Carboxyvinyl)-3-phosphoshikimate. Phosphoenolpyruvate + Shikimate 3-phosphate <=> Orthophosphate + 5-O-(1-Carboxyvinyl)-3-phosphoshikimate (R03460, EC 2.5.1.19). Catalysed by 3-phosphoshikimate 1-carboxyvinyltransferase: C629_04600.
Step 7: 5-O-(1-Carboxyvinyl)-3-phosphoshikimate <=> Chorismate. 5-O-(1-Carboxyvinyl)-3-phosphoshikimate <=> Chorismate + Orthophosphate (R01714, EC 4.2.3.5). Catalysed by chorismate synthase: C629_08880.

Tryptophan biosynthesis, chorismate => tryptophan (module M00023, complete in this genome):
Step 1: Chorismate <=> Anthranilate. Chorismate + Ammonia <=> Anthranilate + Pyruvate + H2O (R00985, EC 4.1.3.27). Catalysed by anthranilate synthase component I: C629_14880; anthranilate synthase component II: C629_14885. Alternatively: Chorismate + L-Glutamine <=> Anthranilate + Pyruvate + L-Glutamate (R00986, EC 4.1.3.27). Catalysed by anthranilate synthase component I: C629_14880; anthranilate synthase component II: C629_14885.
Step 2: Anthranilate <=> N-(5-Phospho-D-ribosyl)anthranilate. N-(5-Phospho-D-ribosyl)anthranilate + Diphosphate <=> Anthranilate + 5-Phospho-alpha-D-ribose 1-diphosphate (R01073, EC 2.4.2.18). Catalysed by anthranilate phosphoribosyltransferase: trpD (C629_14890).
Step 3: N-(5-Phospho-D-ribosyl)anthranilate <=> 1-(2-Carboxyphenylamino)-1-deoxy-D-ribulose 5-phosphate (R03509, EC 5.3.1.24). Catalysed by indole-3-glycerol phosphate synthase / phosphoribosylanthranilate isomerase: C629_14895; phosphoribosyl isomerase A: C629_10145.
Step 4: 1-(2-Carboxyphenylamino)-1-deoxy-D-ribulose 5-phosphate <=> Indoleglycerol phosphate. 1-(2-Carboxyphenylamino)-1-deoxy-D-ribulose 5-phosphate <=> Indoleglycerol phosphate + CO2 + H2O (R03508, EC 4.1.1.48). Catalysed by indole-3-glycerol phosphate synthase: C629_10120; indole-3-glycerol phosphate synthase / phosphoribosylanthranilate isomerase: C629_14895.
Step 5: Indoleglycerol phosphate <=> L-Tryptophan. L-Serine + Indoleglycerol phosphate <=> L-Tryptophan + D-Glyceraldehyde 3-phosphate + H2O (R02722, EC 4.2.1.20). Catalysed by tryptophan synthase alpha chain: trpA (C629_14905); tryptophan synthase beta chain: C629_14900.

Glyoxylate cycle (module M00012, complete in this genome):
Step 1: Acetyl-CoA + Oxaloacetate <=> Citrate. Reaction R00351 (gltA, C629_04090, C629_04300), as in step 1 of module M00009.
Step 2: Citrate <=> cis-Aconitate. Reaction R01325 (C629_08505), as in step 2 of module M00009.
Step 3: cis-Aconitate <=> Isocitrate. Reaction R01900 (C629_08505), as in step 2 of module M00009.
Step 4: Isocitrate <=> Glyoxylate. Isocitrate <=> Succinate + Glyoxylate (R00479, EC 4.1.3.1). Catalysed by isocitrate/methylisocitrate lyase: C629_11325.
Step 5: Acetyl-CoA + Glyoxylate <=> (S)-Malate. (S)-Malate + CoA <=> Acetyl-CoA + H2O + Glyoxylate (R00472, EC 2.3.3.9). Catalysed by malate synthase: C629_11320.
Step 6: (S)-Malate <=> Oxaloacetate. Reaction R00342 (C629_11565), as in step 10 of module M00009.

NAD biosynthesis, aspartate => quinolinate => NAD (module M00115, complete in this genome):
Step 1: L-Aspartate <=> Iminoaspartate. L-Aspartate + NAD+ <=> Iminoaspartate + NADH + H+ (R07410, EC 1.4.1.21). Catalysed by aspartate dehydrogenase: C629_06000. Alternatively: L-Aspartate + NADP+ <=> Iminoaspartate + NADPH + H+ (R07407, EC 1.4.1.21). Catalysed by aspartate dehydrogenase: C629_06000.
Step 2: Iminoaspartate <=> Quinolinate. Quinolinate + 2 H2O + Orthophosphate <=> Iminoaspartate + Glycerone phosphate (R04292, EC 2.5.1.72). Catalysed by quinolinate synthase: C629_06125.
Step 3: Quinolinate <=> Nicotinate D-ribonucleotide. Nicotinate D-ribonucleotide + Diphosphate + CO2 <=> Quinolinate + 5-Phospho-alpha-D-ribose 1-diphosphate (R03348, EC 2.4.2.19). Catalysed by nicotinate-nucleotide pyrophosphorylase (carboxylating): C629_06120.
Step 4: Nicotinate D-ribonucleotide <=> Deamino-NAD+. ATP + Nicotinate D-ribonucleotide <=> Diphosphate + Deamino-NAD+ (R03005, EC 2.7.7.18). Catalysed by nicotinate-nucleotide adenylyltransferase: nadD (C629_11435).
Step 5: Deamino-NAD+ <=> NAD+. ATP + Deamino-NAD+ + Ammonia <=> AMP + Diphosphate + NAD+ (R00189, EC 6.3.1.5). Catalysed by NAD+ synthase: nadE (C629_12460).

Mycolic acid biosynthesis, meromycolic acid + alpha-carboxyacyl-CoA + trehalose => TMM => TDM/mAGP/GMM (module M00887, complete in this genome):
Step 1: Very-long-chain acyl-CoA <=> Very-long-chain alpha-carboxyacyl-CoA. ATP + Very-long-chain acyl-CoA + HCO3- <=> ADP + Orthophosphate + Very-long-chain alpha-carboxyacyl-CoA (R13256, EC 6.4.1.-). Catalysed by acetyl-CoA/propionyl-CoA/long-chain acyl-CoA carboxylase, biotin carboxylase, biotin carboxyl carrier protein: C629_04320; long-chain acyl-CoA carboxylase carboxyl transferase subunit: C629_14085; propionyl-CoA/long-chain acyl-CoA carboxylase carboxyl transferase subunit: C629_04355, C629_04360; acyl-CoA carboxylase epsilon subunit: C629_04350.
Step 2: New starting compound: Meromycolic acid <=> Meromycoloyl-[acp Pks13]. ATP + Meromycolic acid + Acyl-carrier protein <=> AMP + Diphosphate + Meromycoloyl-[acp Pks13] (R13274, EC 6.2.1.-). Catalysed by fatty acyl-AMP ligase FadD32: C629_14095.
Step 3: Meromycoloyl-[acp Pks13] + Very-long-chain alpha-carboxyacyl-CoA + alpha,alpha-Trehalose <=> Trehalose mycolic-beta-ketoester. Meromycoloyl-[acp] + Very-long-chain alpha-carboxyacyl-CoA + alpha,alpha-Trehalose <=> Trehalose mycolic-beta-ketoester + CoA + CO2 + Acyl-carrier protein (R13275). Catalysed by polyketide synthase 13: C629_14090.
Step 4: Trehalose mycolic-beta-ketoester <=> Trehalose monomycolate. Trehalose monomycolate + NADP+ <=> Trehalose mycolic-beta-ketoester + NADPH + H+ (R13276). Catalysed by mycolic acid reductase: C629_12160.
Step 5: Trehalose monomycolate <=> Trehalose dimycolate. 2 Trehalose monomycolate <=> alpha,alpha-Trehalose + Trehalose dimycolate (R13277, EC 2.3.1.122). Catalysed by diacylglycerol O-acyltransferase / trehalose O-mycolyltransferase / mycolyltransferase Ag85: C629_14120.
Step 6: From the product of step 4: Trehalose monomycolate <=> mAGP. Trehalose monomycolate + AGP <=> alpha,alpha-Trehalose + mAGP (R13278, EC 2.3.1.-). Catalysed by diacylglycerol O-acyltransferase / trehalose O-mycolyltransferase / mycolyltransferase Ag85: C629_14120.
Step 7: From the product of step 4: Trehalose monomycolate + D-Glucose <=> Glucose monomycolate. Trehalose monomycolate + D-Glucose <=> alpha,alpha-Trehalose + Glucose monomycolate (R13280, EC 2.3.1.-). Catalysed by diacylglycerol O-acyltransferase / trehalose O-mycolyltransferase / mycolyltransferase Ag85: C629_14120.

Ornithine biosynthesis, glutamate => ornithine (module M00028, complete in this genome):
Step 1: L-Glutamate <=> N-Acetyl-L-glutamate. Acetyl-CoA + L-Glutamate <=> CoA + N-Acetyl-L-glutamate (R00259, EC 2.3.1.1). Catalysed by glutamate N-acetyltransferase / amino-acid N-acetyltransferase: argJ (C629_07790); N-acetylglutamate synthase: C629_13465.
